One subsystem of ijo1366_netrxn_irreversible (dmccloskey/SBaaS), a genome-scale metabolic model of Escherichia coli str. K-12 substr. MG1655: 6 reactions and 11 genes.

1. arabinose-5-phosphate isomerase, EC 5.3.1.13
   D-Ribulose 5-phosphate => D-Arabinose 5-phosphate  (cytoplasm)
   Genes: kdsD or gutQ

2. Glycolate oxidase
   Glycolate + Ubiquinone-8 => Glyoxylate + Ubiquinol-8  (cytoplasm)
   Genes: glcD and glcF and glcE

3. glycerol kinase, EC 2.7.1.30
   ATP + Glycerol => Glycerol 3-phosphate + H+ + ADP  (cytoplasm)
   Genes: glpK

4. G3PD2_reverse
   NADPH + Dihydroxyacetone phosphate + H+ => NADP+ + Glycerol 3-phosphate  (cytoplasm)
   Genes: gpsA

5. PGMT_reverse
   D-Glucose 6-phosphate => D-Glucose 1-phosphate  (cytoplasm)
   Genes: yqaB or pgm

6. PPM_reverse
   alpha-D-Ribose 5-phosphate => alpha-D-Ribose 1-phosphate  (cytoplasm)
   Genes: yhfW or deoB

Subsystem: Alternate Carbon Metabolism